Pathway: Other types of O-glycan biosynthesis - Gordonia sp. JH63
KEGG pathway goj00514
Organism: Gordonia sp. JH63 (Prokaryotes > Bacteria > Actinomycetota > Gordonia)
The steps and any description are KEGG's general ones. This genome's genes are matched to them by orthology.
Class: Metabolism > Glycan biosynthesis and metabolism

[Reactions]
- Dolichyl phosphate D-mannose + [Protein]-L-serine <=> Dolichyl phosphate + G13027 (R07620, EC 2.4.1.109). Catalysed by dolichyl-phosphate-mannose-protein mannosyltransferase: GR168_06890.
